One subsystem of Skeletal Muscle ['T1(81461)'] (ACabbia/tissueModels-distance), a genome-scale metabolic model of an organism or community that the file does not name: 9 reactions and 16 genes.
The model file names no subsystems; reactions are grouped by the subsystem or pathway that their identifiers have in BiGG, VMH, KEGG or MetaCyc, so a group may be only a fragment of its pathway.

1. 5-Hydroxyindoleacetaldehyde:oxygen oxidoreductase, EC 1.2.3.1
   (5-hydroxyindol-3-yl)acetaldehyde + water + dioxygen -> (5-hydroxyindol-3-yl)acetic acid + hydrogen peroxide + proton  (cytoplasm)
   Genes: HGNC:553

2. glutaryl-CoA dehydrogenase (mitochondria), EC 1.3.8.6, 1.3.99.7
   FAD + glutaryl-CoA(5-) + proton -> crotonoyl-CoA(4-) + carbon dioxide + FADH2(2-)  (mitochondrion)
   Genes: HGNC:4189

3. 3-hydroxyacyl-CoA dehydratase (3-hydroxybutanoyl-CoA) (mitochondria), EC 4.2.1.150, 4.2.1.17, 4.2.1.55
   (S)-3-hydroxybutanoyl-CoA(4-) <-> crotonoyl-CoA(4-) + water  (mitochondrion)
   Genes: HGNC:3151 or (HGNC:4801 and HGNC:4803) or HGNC:890

4. 3-hydroxyacyl-CoA dehydrogenase (acetoacetyl-CoA) (mitochondria), EC 1.1.1.35
   acetoacetyl-CoA(4-) + proton + NADH(2-) <-> (S)-3-hydroxybutanoyl-CoA(4-) + NAD(1-)  (mitochondrion)
   Genes: HGNC:4799 or HGNC:4800 or (HGNC:4801 and HGNC:4803)

5. 3-hydroxyacyl-CoA dehydrogenase (acetoacetyl-CoA) (peroxisome), EC 1.1.1.35
   acetoacetyl-CoA(4-) + proton + NADH(2-) <-> (S)-3-hydroxybutanoyl-CoA(4-) + NAD(1-)  (peroxisome)
   Genes: HGNC:3247 or HGNC:5213

6. 3-hydroxyacyl-CoA dehydratase (3-hydroxybutanoyl-CoA) (perioxisome), EC 4.2.1.150, 4.2.1.17, 4.2.1.55
   (S)-3-hydroxybutanoyl-CoA(4-) <-> crotonoyl-CoA(4-) + water  (peroxisome)
   Genes: HGNC:3149 or HGNC:3247

7. L-Tryptophan,tetrahydrobiopterin:oxygen oxidoreductase (5-hydroxylating)
   dioxygen + 5,6,7,8-tetrahydrobiopterin + L-tryptophan -> 5-hydroxy-L-tryptophan + 4a-hydroxytetrahydrobiopterin  (cytoplasm)
   Genes: HGNC:12008 or HGNC:20692

8. Glutaryl-CoA:(acceptor) 2,3-oxidoreductase (decarboxylating) Fatty acid metabolism EC:1.3.99.7
   glutaryl-CoA(5-) + proton + coenzyme Q10 -> crotonoyl-CoA(4-) + carbon dioxide + ubiquinol-10  (mitochondrion)
   Genes: HGNC:4189

9. RE2443
   3-hydroxykynurenine-O-beta-D-glucoside + glutathionate(1-) <-> glutathionyl-3-hydroxykynurenine glucoside + water  (mitochondrion)
   Genes: HGNC:16906 or HGNC:4643 or HGNC:7061

Genes: HGNC:553, HGNC:3151, HGNC:4801, HGNC:4803, HGNC:890, HGNC:3149, HGNC:3247, HGNC:4189, HGNC:4799, HGNC:4800, HGNC:5213, HGNC:12008, HGNC:20692, HGNC:16906, HGNC:4643, HGNC:7061

Subsystem: Tryptophan metabolism